One subsystem of AGORA2 Escherichia coli DEC10E, a genome-scale metabolic model of Escherichia coli DEC10E, version 2.01: 4 reactions and 9 genes.

- Geranyl diphosphate + H2O <=> (3R)-Linalool + Diphosphate in the cytosol. geranyl-diphosphate diphosphate-lyase [(3R)-linalool-forming], encoded by WP_000424181.1 or BE83_RS18075.
- H2O + NAD+ + trans-Citral <=> Geranic acid + 2 H+ + NADH in the cytosol. geranial:NAD+ oxidoreductase, encoded by BE83_RS05640 or WP_001289162.1 or WP_000799956.1.
- 3-Hydroxy-5-methylhex-4-enoyl-CoA + NAD+ <=> 5-Methyl-3-oxo-4-hexenoyl-CoA + H+ + NADH in the cytosol. 3-hydroxy-5-methylhex-4-enoyl-CoA:NAD+ oxidoreductase, encoded by BE83_RS11055 or BE83_RS04100.
- 3-Hydroxy-3-(4-methylpent-3-en-1-yl)glutaryl-CoA <=> 7-Methyl-3-oxo-6-octenoyl-CoA + Acetate in the cytosol. 3-hydroxy-3-(4-methylpent-3-en-1-yl)glutaryl-CoA acetate-lyase, encoded by WP_000224725.1 or BE83_RS06595.

Subsystem: Geraniol degradation